Methionine Metabolism in an organism or community that the file does not name
Subsystem of bin_43_metaspades (gzampieri/coco_paper), a genome-scale metabolic model of an organism or community that the file does not name. It holds 15 reactions and 11 genes.
The model file names no subsystems; reactions are grouped by the subsystem or pathway that their identifiers have in BiGG, VMH, KEGG or MetaCyc, so a group may be only a fragment of its pathway.

reaction | equation | compartment | EC | gene rule | PMID
Homoserine O trans acetylase | Acetyl-CoA + L-Homoserine <=> Coenzyme A + O Acetyl L homoserine | cytosol | 2.3.1.31 | bin_43_metaspades__2_261 and bin_43_metaspades__2_262 | -
O acetylhomoserine  thiol  lyase | Hydrogen sulfide + O Acetyl L homoserine => Acetate + H+ + L-Homocysteine | cytosol | 2.5.1.49 | bin_43_metaspades__1_227 | -
Adenosylhomocysteinase | S-Adenosyl-L-homocysteine + H2O <=> Adenosine + L-Homocysteine | cytosol | 3.3.1.1 | bin_43_metaspades__3_112 | -
Methionine synthase | 5-Methyltetrahydrofolate + L-Homocysteine => H+ + L-Methionine + 5,6,7,8-Tetrahydrofolate | cytosol | 2.1.1.13 | bin_43_metaspades__2_546 | -
Methionine adenosyltransferase | ATP + H2O + L-Methionine => S-Adenosyl-L-methionine + Phosphate + Diphosphate | cytosol | 2.5.1.6 | bin_43_metaspades__3_110 | -
Cytosine 5 methyltransferase | S-Adenosyl-L-methionine + Cytosine <=> S-Adenosyl-L-homocysteine + H+ + 5-Methylcytosine | cytosol | 2.1.1.37 | - | -
Methionine oxidation (spontaneous) | Hydrogen peroxide + L-Methionine => H2O + L-Methionine Sulfoxide | cytosol | - | none (spontaneous) | -
L-methionine-S-oxide reductase | L-Methionine Sulfoxide + Reduced thioredoxin => H2O + L-Methionine + Oxidized thioredoxin | cytosol | 1.8.4.14 | bin_43_metaspades__1_135 or bin_43_metaspades__2_774 or bin_43_metaspades__4_25 or (bin_43_metaspades__1_135 and bin_43_metaspades__4_25) or (bin_43_metaspades__2_774 and bin_43_metaspades__4_25) | -
Methionine oxidation 2 (spontaneous) | Hydrogen peroxide + L-Methionine => H2O + L-methionine-R-sulfoxide | cytosol | - | none (spontaneous) | -
L-methionine-R-sulfoxide reductase | L-methionine-R-sulfoxide + Reduced thioredoxin => H2O + L-Methionine + Oxidized thioredoxin | cytosol | 1.8.4.14 | bin_43_metaspades__1_135 or bin_43_metaspades__2_774 | -
METS | 5-Methyltetrahydrofolate + L-Homocysteine => L-Methionine + 5,6,7,8-Tetrahydrofolate | cytosol | 2.1.1.13 | bin_43_metaspades__2_546 | -
Homoserine O-succinyltransferase | L-Homoserine + Succinyl-CoA => Coenzyme A + O-Succinyl-L-homoserine | cytosol | 2.3.1.46 | - | -
O-succinylhomoserine lyase (L-cysteine) | L-Cysteine + O-Succinyl-L-homoserine => L-Cystathionine + H+ + Succinate | cytosol | 2.5.1.48 | bin_43_metaspades__2_796 | -
Cystathionine b-lyase | L-Cystathionine + H2O => L-Homocysteine + Ammonium + Pyruvate | cytosol | 4.4.1.8 | bin_43_metaspades__2_52 | -
O succinylhomoserine lyase  elimination   reversible | H2O + O-Succinyl-L-homoserine => 2-Oxobutanoate + H+ + Ammonium + Succinate | cytosol | 4.2.99.9 | bin_43_metaspades__2_796 | -